Valine, leucine, and isoleucine metabolism in Enterococcus sp GMD4E
Subsystem of AGORA2 Enterococcus sp GMD4E, a genome-scale metabolic model of Enterococcus sp GMD4E, version 2.01. It holds 8 reactions and 4 genes.

reaction | equation | compartment | EC | gene rule | PMID
ACLS_b: 2-Acetolactate pyruvate-lyase (carboxylating) | (S)-2-Acetolactate + Thiamine diphosphate <=> Hydroxy ethyl Thiamin diphosphate + Pyruvate | cytosol | 2.2.1.6 | GMD4E_RS22300 | -
ACLS_a: pyruvatethiamin diphosphate acetaldehydetransferase | H+ + Pyruvate + Thiamine diphosphate => CO2 + Hydroxy ethyl Thiamin diphosphate | cytosol | 2.2.1.6 | GMD4E_RS22300 or (GMD4E_RS19135 and GMD4E_RS19130) | -
ILETA: Isoleucine Transaminase | 2-Oxoglutarate + L-isoleucine <=> 3-methyl-2-oxopentanoate + L-glutamate | cytosol | 2.6.1.42 | GMD4E_RS22720 | -
OIVD3: 2-oxoisovalerate dehydrogenase (acylating; 3-methyl-2-oxopentanoate) | 3-methyl-2-oxopentanoate + CoA + NAD+ => 2-methylbutanoyl-CoA(4-) + CO2 + NADH | cytosol | 1.2.1.25 | - | -
LEUTA: Leucine Transaminase | 2-Oxoglutarate + L-leucine <=> 4-methyl-2-oxopentanoate + L-glutamate | cytosol | 2.6.1.42, 2.6.1.6, 2.6.1.67 | GMD4E_RS22720 | -
OIVD1r: 2-oxoisovalerate dehydrogenase (acylating; 4-methyl-2-oxopentaoate) | 4-methyl-2-oxopentanoate + CoA + NAD+ <=> CO2 + Isovaleryl-CoA + NADH | cytosol | 1.2.1.25 | - | -
VALTA: Valine Transaminase | 2-Oxoglutarate + L-valine <=> 3-methyl-2-oxobutanoate + L-glutamate | cytosol | 2.6.1.42, 2.6.1.6 | GMD4E_RS22720 | -
LPAMS: Lipoamide synthase | S-Acetyldihydrolipoamide + Thiamine diphosphate => Hydroxy ethyl Thiamin diphosphate + lipoamide | cytosol | 1.2.4.1 | GMD4E_RS19130 and GMD4E_RS19135 | -

Genes: GMD4E_RS22300, GMD4E_RS19135, GMD4E_RS19130, GMD4E_RS22720